C_beijerinckii_13821 (DriesClose/Validation-PaRMMoSaHN): methylerythritol phosphate pathway I
Organism: an organism or community that the file does not name
13 reactions and 8 genes.

1. CTP: 2-C-Methyl-D-erythritol 4-phosphate cytidylyltransferase, EC 2.7.7.60
   CTP + 2-C-methyl-D-erythritol4-phosphate ⇌ PPi + 4--cytidine5-diphospho-2-C-methyl-D-erythritol  (cytosol)
   Genes: EGBHEG_24385
   KEGG R05633; MetaNetX MNXR96807

2. ATP:4-(Cytidine 5'-diphospho)-2-C-methyl-D-erythritol 2-phosphotransferase, EC 2.7.1.148
   ATP + 4--cytidine5-diphospho-2-C-methyl-D-erythritol → H+ + ADP + 2-phospho-4--cytidine5-diphospho-2-C-methyl-D-erythritol  (cytosol)
   Genes: EGBHEG_24640
   KEGG R05634; MetaNetX MNXR96558

3. 2-Phospho-4-(cytidine 5'-diphospho)-2-C-methyl-D-erythritol CMP-lyase (cyclizing), EC 4.6.1.12
   2-phospho-4--cytidine5-diphospho-2-C-methyl-D-erythritol → CMP + 2-C-methyl-D-erythritol2-4-cyclodiphosphate  (cytosol)
   Genes: EGBHEG_23665
   KEGG R05637; MetaNetX MNXR101424

4. 2C-methyl-D-erythritol 2,4 cyclodiphosphate dehydratase, EC 1.17.7.3
   H+ + NADH + 2-C-methyl-D-erythritol2-4-cyclodiphosphate → H2O + NAD + 1-Hydroxy-2-methyl-2-butenyl 4-diphosphate  (cytosol)
   Genes: EGBHEG_19655

5. isopentenyl-diphosphate:NAD(P)+ oxidoreductase, EC 1.17.7.4, 1.17.1.2
   H+ + NADPH + 1-Hydroxy-2-methyl-2-butenyl 4-diphosphate → H2O + NADP + Isopentenyldiphosphate  (cytosol)
   Genes: EGBHEG_03950

6. Isopentenyl-diphosphate delta3-delta2-isomerase, EC 5.3.3.2
   Isopentenyldiphosphate ⇌ DMAPP  (cytosol)
   Genes: EGBHEG_16345
   KEGG R01123; MetaNetX MNXR100796

7. 1-hydroxy-2-methyl-2-(E)-butenyl 4-diphosphate reductase (dmpp), EC 1.17.7.4, 1.17.1.2
   H2O + NAD + DMAPP → H+ + NADH + 1-Hydroxy-2-methyl-2-butenyl 4-diphosphate  (cytosol)
   Genes: EGBHEG_03950

8. dimethyallyl diphosphate:NADP+ oxidoreductase, EC 1.17.7.4, 1.17.1.2
   H+ + NADPH + 1-Hydroxy-2-methyl-2-butenyl 4-diphosphate → H2O + NADP + DMAPP  (cytosol)
   Genes: EGBHEG_03950

9. isopentenyl-diphosphate:NAD+ oxidoreductase, EC 1.17.7.4, 1.17.1.2
   H+ + NADH + 1-Hydroxy-2-methyl-2-butenyl 4-diphosphate → H2O + NAD + Isopentenyldiphosphate  (cytosol)
   Genes: EGBHEG_03950

10. (E)-4-hydroxy-3-methylbut-2-enyl-diphosphate synthase, EC 1.17.7.3
   2 H+ + 2-C-methyl-D-erythritol2-4-cyclodiphosphate + 2 Reducedferredoxin → H2O + 1-Hydroxy-2-methyl-2-butenyl 4-diphosphate + 2 Oxidizedferredoxin  (cytosol)
   Genes: EGBHEG_19655

11. 1-Deoxy-D-xylulose-5-phosphate pyruvate-lyase (carboxylating), EC 2.2.1.7, 4.1.3.37
   H+ + Pyruvate + Glyceraldehyde3-phosphate → CO2 + 1-deoxy-D-xylulose5-phosphate  (cytosol)
   Genes: EGBHEG_22070
   KEGG R05636; MetaNetX MNXR97831

12. 1-Deoxy-D-xylulose-5-phosphate isomeroreductase, EC 1.1.1.267
   NADP + 2-C-methyl-D-erythritol4-phosphate ⇌ H+ + NADPH + 1-deoxy-D-xylulose5-phosphate  (cytosol)
   Genes: EGBHEG_19645
   KEGG R05688; MetaNetX MNXR97830

13. Isopentenyl phosphate isomerase, EC 5.3.3.2
   Isopentenyl phosphate ⇌ DMAP  (cytosol)
   Genes: EGBHEG_16345

Genes: EGBHEG_16345, EGBHEG_24385, EGBHEG_24640, EGBHEG_22070, EGBHEG_23665, EGBHEG_19645, EGBHEG_03950, EGBHEG_19655